One subsystem of AGORA2 Klebsiella pneumoniae subsp pneumoniae LZ, a genome-scale metabolic model of Klebsiella pneumoniae subsp pneumoniae LZ, version 2.01: 17 reactions and 48 genes.
Reactions are grouped by the subsystem they have in other AGORA2 strains.

1. 2-Hydroxy-3-oxoadipate glyoxylate-lyase (carboxylating)
   2-Hydroxy-3-oxoadipate + Carbon dioxide <=> 2-Oxoglutarate + glyoxylate + proton  (cytoplasm)
   Genes: WP_004214600.1 or Y1W_RS0113660

2. Glyoxylate Oxidase
   glyoxylate + Water + Nicotinamide adenine dinucleotide => 2 proton + Nicotinamide adenine dinucleotide - reduced + oxalate(2-)  (cytoplasm)
   Genes: WP_016946081.1 or WP_016947237.1 or WP_016946418.1 or WP_016946859.1 or WP_002901243.1 or Y1W_RS0113180 or WP_016947261.1 or Y1W_RS0122475 or WP_004152003.1 or Y1W_RS0126140 or WP_004174747.1 or WP_004151779.1
   MetaNetX MNXR100304

3. Glyoxylate synthase, reversible, EC 2.3.3.9
   Coenzyme A + proton + L-malate <=> Acetyl-CoA + glyoxylate + Water  (cytoplasm)
   Genes: Y1W_RS0109215
   MetaNetX MNXR3388

4. N,N-Dimethylformamide amidohydrolase
   DMF|N,N-Dimethylmethanamide|N,N-Dimethylformamide + Water <=> Dimethylamine + Formate  (cytoplasm)
   Genes: Y1W_RS0113020 or Y1W_RS0115150

5. Formate Dehydrogenase, EC 1.2.1.2
   Formate + Nicotinamide adenine dinucleotide => Carbon dioxide + Nicotinamide adenine dinucleotide - reduced  (cytoplasm)
   Genes: Y1W_RS0111825 or Y1W_RS0111810 or Y1W_RS0111815 or Y1W_RS0111820 or Y1W_RS0112025 or Y1W_RS0120855 or Y1W_RS0120860 or Y1W_RS0120845 or Y1W_RS0120850 or Y1W_RS0120865
   Rhea 15988; KEGG R00519; MetaNetX MNXR99475

6. formamidase, EC 3.5.1.49
   Formamide + Water => Formate + Ammonium  (cytoplasm)

7. Glycolaldehyde Dehydrogenase, EC 1.2.1.21
   glycolaldehyde + Water + Nicotinamide adenine dinucleotide => glycolate + 2 proton + Nicotinamide adenine dinucleotide - reduced  (cytoplasm)
   Genes: Y1W_RS0119230
   Rhea 20004; KEGG R01333; MetaNetX MNXR100060

8. Glycoaldehyde:CO2 ligase, EC 4.1.1.40
   Carbon dioxide + glycolaldehyde => proton + 3-hydroxypyruvate  (cytoplasm)
   Genes: WP_016947389.1 or WP_002882947.1 or WP_004143067.1 or Y1W_RS0121100 or Y1W_RS0121900 or Y1W_RS0121650 or Y1W_RS0105410
   MetaNetX MNXR3013

9. hydroxypyruvate isomerase, EC 5.3.1.22
   3-hydroxypyruvate <=> 2-Hydroxy-3-oxopropanoate  (cytoplasm)
   Genes: Y1W_RS0100215
   MetaNetX MNXR3014

10. tartronate semialdehyde reductase irreversible
   2-Hydroxy-3-oxopropanoate + proton + Nicotinamide adenine dinucleotide - reduced => D-glycerate + Nicotinamide adenine dinucleotide  (cytoplasm)
   Genes: Y1W_RS0123370 or WP_002917952.1 or WP_002917952.1 or Y1W_RS0123370

11. Glycerate Kinase, EC 2.7.1.165, 2.7.1.31
   ATP + D-glycerate => D-Glycerate 2-phosphate + ADP + proton  (cytoplasm)
   Genes: WP_004898602.1 or Y1W_RS0119545 or Y1W_RS0107715
   KEGG R08572; MetaNetX MNXR100329

12. (R,R)-tartrate carboxy-lyase (D-glycerate-forming), EC 4.1.1.73
   proton + L-tartrate <=> Carbon dioxide + D-glycerate  (cytoplasm)
   Genes: Y1W_RS0114925 and Y1W_RS0114925
   MetaNetX MNXR93735

13. tartronate semialdehyde reductase, NADP, EC 1.1.1.60
   2-Hydroxy-3-oxopropanoate + proton + Nicotinamide adenine dinucleotide phosphate - reduced <=> D-glycerate + Nicotinamide adenine dinucleotide phosphate  (cytoplasm)
   Genes: WP_002917952.1 or Y1W_RS0123370 or WP_002917952.1 or Y1W_RS0123370
   MetaNetX MNXR6034

14. lacaldehyde reductase (S-propane-1,2-diol forming), EC 1.1.1.77
   proton + (S)-lactaldehyde + Nicotinamide adenine dinucleotide - reduced <=> (S)-propane-1,2-diol + Nicotinamide adenine dinucleotide  (cytoplasm)
   Genes: WP_016947549.1 or WP_016947355.1 or Y1W_RS0125335 or WP_016947355.1 or WP_016947549.1 or Y1W_RS0125335
   Rhea 15936; KEGG R02258; MetaNetX MNXR95714

15. Phosphoglycolate Phosphatase, EC 3.1.3.18
   2-phosphonatoglycolate(3-) + Water => glycolate + hydrogenphosphate  (cytoplasm)
   Genes: WP_004188345.1 or Y1W_RS0101470
   MetaNetX MNXR4193

16. tartrate dehydrogenase, EC 1.1.1.93
   Nicotinamide adenine dinucleotide + L-tartrate <=> proton + Nicotinamide adenine dinucleotide - reduced + Oxaloglycolate  (cytoplasm)
   Genes: (Y1W_RS0114925 and Y1W_RS0114925) or Y1W_RS0114925 or WP_016946981.1
   MetaNetX MNXR93883

17. meso-Tartaric acid:NAD+ oxidoreductase, EC 1.1.1.93
   Nicotinamide adenine dinucleotide + meso-Tartrate <=> proton + Nicotinamide adenine dinucleotide - reduced + Oxaloglycolate  (cytoplasm)
   Genes: (Y1W_RS0114925 and Y1W_RS0114925) or WP_016946981.1 or Y1W_RS0114925
   MetaNetX MNXR7120

Subsystem: Glyoxylate and dicarboxylate metabolism